Tetracycline biosynthesis in Myxococcus fulvus (strain ATCC BAA-855 / HW-1)
Subsystem of Path2Models BMID000000142005, a genome-scale metabolic model of Myxococcus fulvus (strain ATCC BAA-855 / HW-1). It holds 1 reaction and 7 genes.
The model assigns no subsystems; reactions are grouped by the KEGG pathway of their KEGG reaction, so a group may be only a fragment of its pathway. Arrows are two-way because the pipeline did not curate directions.

1. Acetyl-CoA:carbon-dioxide ligase (ADP-forming), EC 6.4.1.2
   H(+) + malonyl-CoA(5-) + ADP + phosphate ⇌ acetyl-CoA(4-) + ATP + bicarbonate  (intracellular)
   Genes: LILAB_03060 or LILAB_21220 or LILAB_28310 or LILAB_35435 or LILAB_35440 or LILAB_36325 or LILAB_36330
   KEGG R00742

Genes: LILAB_03060, LILAB_21220, LILAB_28310, LILAB_35435, LILAB_35440, LILAB_36325, LILAB_36330